A KEGG organism pathway
Organism: Laceyella sacchari (Prokaryotes > Bacteria > Bacilli > Laceyella) (part 6 of 7)
The steps and any description are KEGG's general ones. This genome's genes are matched to them by orthology.

Further reactions:
* L-Methionine <=> Methanethiol. L-Methionine + H2O <=> Methanethiol + Ammonia + 2-Oxobutanoate (R00654, EC 4.4.1.11). Catalysed by methionine-gamma-lyase: megL (C1X05_09075).
* L-Methionine <=> L-Methionine S-oxide. L-Methionine + Thioredoxin disulfide + H2O <=> L-Methionine S-oxide + Thioredoxin (R02025, EC 1.8.4.14). Catalysed by L-methionine (R)-S-oxide reductase: C1X05_11515, C1X05_13025.
* Cob(I)yrinate a,c diamide <=> Adenosyl cobyrinate a,c diamide. Cob(I)yrinate a,c diamide + ATP <=> Adenosyl cobyrinate a,c diamide + Triphosphate (R05220, EC 2.5.1.17). Catalysed by cob(I)alamin adenosyltransferase: C1X05_13915; cob(I)alamin adenosyltransferase: cobO.
* 1-(5'-Phosphoribosyl)-5-amino-4-imidazolecarboxamide <=> 5-Amino-4-imidazolecarboxyamide. 1-(5'-Phosphoribosyl)-5-amino-4-imidazolecarboxamide + Diphosphate <=> 5-Amino-4-imidazolecarboxyamide + 5-Phospho-alpha-D-ribose 1-diphosphate (R04378, EC 2.4.2.7). Catalysed by adenine phosphoribosyltransferase: C1X05_06275.
* Hypoxanthine <=> Adenine. Adenine + H2O <=> Hypoxanthine + Ammonia (R01244, EC 3.5.4.2). Catalysed by adenine deaminase: C1X05_02165.
* Hypoxanthine <=> Deoxyinosine. Deoxyinosine + Orthophosphate <=> Hypoxanthine + 2-Deoxy-D-ribose 1-phosphate (R02748, EC 2.4.2.1). Catalysed by purine-nucleoside phosphorylase: C1X05_06850, C1X05_06855.
* IMP <=> Hypoxanthine. IMP + Diphosphate <=> Hypoxanthine + 5-Phospho-alpha-D-ribose 1-diphosphate (R01132, EC 2.4.2.8). Catalysed by hypoxanthine phosphoribosyltransferase: hpt.
* Dimethylallyl diphosphate <=> tRNA containing 6-isopentenyladenosine. Dimethylallyl diphosphate + tRNA adenine <=> Diphosphate + tRNA containing 6-isopentenyladenosine (R01122, EC 2.5.1.75). Catalysed by tRNA dimethylallyltransferase: C1X05_09440.
* 3-Methyl-2-oxobutanoic acid <=> L-Valine. L-Valine + H2O + NAD+ <=> 3-Methyl-2-oxobutanoic acid + Ammonia + NADH + H+ (R01434, EC 1.4.1.9). Catalysed by leucine dehydrogenase: C1X05_06715.
* 3-Methyl-2-oxobutanoic acid <=> [Dihydrolipoyllysine-residue (2-methylpropanoyl)transferase] S-(2-methylpropanoyl)dihydrolipoyllysine. 3-Methyl-2-oxobutanoic acid + Enzyme N6-(lipoyl)lysine <=> [Dihydrolipoyllysine-residue (2-methylpropanoyl)transferase] S-(2-methylpropanoyl)dihydrolipoyllysine + CO2 (R01701, EC 1.2.4.4). Catalysed by 2-oxoisovalerate dehydrogenase E1 component subunit alpha: C1X05_06730, pdhA; 2-oxoisovalerate dehydrogenase E1 component subunit beta: C1X05_06735, C1X05_13640.
* 2-Oxobutanoate <=> 2-(alpha-Hydroxypropyl)thiamine diphosphate. 2-Oxobutanoate + Thiamin diphosphate <=> 2-(alpha-Hydroxypropyl)thiamine diphosphate + CO2 (R10996, EC 1.2.4.4). Catalysed by 2-oxoisovalerate dehydrogenase E1 component subunit alpha: C1X05_06730, pdhA; 2-oxoisovalerate dehydrogenase E1 component subunit beta: C1X05_06735, C1X05_13640.
* 2-(alpha-Hydroxypropyl)thiamine diphosphate <=> Enzyme N6-(S-propyldihydrolipoyl)lysine. 2-(alpha-Hydroxypropyl)thiamine diphosphate + Enzyme N6-(lipoyl)lysine <=> Enzyme N6-(S-propyldihydrolipoyl)lysine + Thiamin diphosphate (R10997, EC 1.2.4.4). Catalysed by 2-oxoisovalerate dehydrogenase E1 component subunit alpha: C1X05_06730, pdhA; 2-oxoisovalerate dehydrogenase E1 component subunit beta: C1X05_06735, C1X05_13640.
* (S)-3-Methyl-2-oxopentanoic acid <=> L-Isoleucine. L-Isoleucine + NAD+ + H2O <=> (S)-3-Methyl-2-oxopentanoic acid + Ammonia + NADH + H+ (R02196, EC 1.4.1.9). Catalysed by leucine dehydrogenase: C1X05_06715.
* (S)-3-Methyl-2-oxopentanoic acid <=> [Dihydrolipoyllysine-residue (2-methylpropanoyl)transferase] S-(2-methylbutanoyl)dihydrolipoyllysine. (S)-3-Methyl-2-oxopentanoic acid + Enzyme N6-(lipoyl)lysine <=> [Dihydrolipoyllysine-residue (2-methylpropanoyl)transferase] S-(2-methylbutanoyl)dihydrolipoyllysine + CO2 (R04225, EC 1.2.4.4). Catalysed by 2-oxoisovalerate dehydrogenase E1 component subunit alpha: C1X05_06730, pdhA; 2-oxoisovalerate dehydrogenase E1 component subunit beta: C1X05_06735, C1X05_13640.
* (S)-2-Methylbutanoyl-CoA <=> [Dihydrolipoyllysine-residue (2-methylpropanoyl)transferase] S-(2-methylbutanoyl)dihydrolipoyllysine. (S)-2-Methylbutanoyl-CoA + Enzyme N6-(dihydrolipoyl)lysine <=> CoA + [Dihydrolipoyllysine-residue (2-methylpropanoyl)transferase] S-(2-methylbutanoyl)dihydrolipoyllysine (R03174, EC 2.3.1.168). Catalysed by 2-oxoisovalerate dehydrogenase E2 component (dihydrolipoyl transacylase): C1X05_06740, C1X05_13635.
* D-Fructose 1-phosphate <=> Glycerone phosphate. D-Fructose 1-phosphate <=> Glycerone phosphate + D-Glyceraldehyde (R02568, EC 4.1.2.13). Catalysed by fructose-bisphosphate aldolase, class II: fba.
* D-Fructose 1-phosphate <=> D-Fructose 1,6-bisphosphate. ATP + D-Fructose 1-phosphate <=> ADP + D-Fructose 1,6-bisphosphate (R13203, EC 2.7.1.56). Catalysed by 1-phosphofructokinase: pfkB (C1X05_14375).
* D-Fructose <=> D-Fructose 1-phosphate. Protein N(pi)-phospho-L-histidine + D-Fructose <=> Protein histidine + D-Fructose 1-phosphate (R03232, EC 2.7.1.202). Catalysed by fructose PTS system EIIBC or EIIC component: C1X05_14380.
* beta-D-Glucose <=> beta-D-Glucose 6-phosphate. ATP + beta-D-Glucose <=> ADP + beta-D-Glucose 6-phosphate (R01600, EC 2.7.1.2). Catalysed by glucokinase: C1X05_09300, C1X05_15375.
* alpha-D-Glucose <=> Dextrin. Dextrin + H2O <=> D-Glucose + Dextrin (R01791, EC 3.2.1.10, 3.2.1.3). Catalysed by glucoamylase: C1X05_14460; oligo-1,6-glucosidase: C1X05_08010.
* alpha-D-Glucose 6-phosphate <=> alpha-D-Glucose. Protein N(pi)-phospho-L-histidine + D-Glucose <=> Protein histidine + alpha-D-Glucose 6-phosphate (R02738, EC 2.7.1.199). Catalysed by sugar PTS system EIIA component: C1X05_13015; glucose PTS system EIICBA or EIICB component: C1X05_06435, C1X05_10450.
* CTP <=> CMP. CTP + H2O <=> CMP + Diphosphate (R00515, EC 3.6.1.-). Catalysed by nucleoside triphosphate pyrophosphatase: C1X05_05990.
* CMP <=> Cytidine. CMP + H2O <=> Cytidine + Orthophosphate (R00511, EC 3.1.3.5). Catalysed by 5'-nucleotidase: C1X05_02775; 2',3'-cyclic-nucleotide 2'-phosphodiesterase / 3'-nucleotidase / 5'-nucleotidase: C1X05_12840.
* Cytidine <=> Uridine. Cytidine + H2O <=> Uridine + Ammonia (R01878, EC 3.5.4.5). Catalysed by cytidine deaminase: C1X05_11950, C1X05_12755.
* Uracil <=> Pseudouridine 5'-phosphate. Uracil + D-Ribose 5-phosphate <=> Pseudouridine 5'-phosphate + H2O (R01055, EC 4.2.1.70). Catalysed by pseudouridylate synthase: C1X05_10505.
* Cytidine <=> Cytosine. Cytidine + Orthophosphate <=> Cytosine + alpha-D-Ribose 1-phosphate (R02296, EC 2.4.2.2). Catalysed by pyrimidine-nucleoside phosphorylase: deoA.
* CMP <=> Cytidine. ATP + Cytidine <=> ADP + CMP (R00513, EC 2.7.1.48). Catalysed by uridine kinase: C1X05_13875.
* CMP <=> Cytidine. UTP + Cytidine <=> UDP + CMP (R00516). Catalysed by uridine kinase: C1X05_13875.
* CMP <=> Cytidine. GTP + Cytidine <=> GDP + CMP (R00517, EC 2.7.1.48). Catalysed by uridine kinase: C1X05_13875.
* CMP <=> Cytidine. dATP + Cytidine <=> dADP + CMP (R01548). Catalysed by uridine kinase: C1X05_13875.
* CMP <=> Cytidine. dGTP + Cytidine <=> dGDP + CMP (R02091). Catalysed by uridine kinase: C1X05_13875.
* CMP <=> Cytidine. dCTP + Cytidine <=> dCDP + CMP (R02371). Catalysed by uridine kinase: C1X05_13875.
* CMP <=> Cytidine. dUTP + Cytidine <=> dUDP + CMP (R02372). Catalysed by uridine kinase: C1X05_13875.
* CDP <=> CMP. ATP + CMP <=> ADP + CDP (R00512, EC 2.7.4.25). Catalysed by CMP/dCMP kinase: C1X05_07385.
* dCTP <=> dUTP. dCTP + H2O <=> dUTP + Ammonia (R02325, EC 3.5.4.13). Catalysed by dCTP deaminase: C1X05_12215.
* dUDP <=> dUMP. ATP + dUMP <=> ADP + dUDP (R02098, EC 2.7.4.9). Catalysed by dTMP kinase: C1X05_00690, C1X05_05150, tmk.
* L-Lysine <=> (3S)-3,6-Diaminohexanoate (R00461, EC 5.4.3.2). Catalysed by lysine 2,3-aminomutase: ablA (C1X05_16415).
* (3S)-3,6-Diaminohexanoate <=> (3S,5S)-3,5-Diaminohexanoate (R03275, EC 5.4.3.3). Catalysed by beta-lysine 5,6-aminomutase alpha subunit: C1X05_16400; beta-lysine 5,6-aminomutase beta subunit: C1X05_16395.
* (3S,5S)-3,5-Diaminohexanoate <=> (S)-5-Amino-3-oxohexanoic acid. (3S,5S)-3,5-Diaminohexanoate + H2O + NAD+ <=> (S)-5-Amino-3-oxohexanoic acid + Ammonia + NADH + H+ (R03349, EC 1.4.1.11). Catalysed by L-erythro-3,5-diaminohexanoate dehydrogenase: C1X05_16420.
* (S)-5-Amino-3-oxohexanoic acid <=> L-3-Aminobutyryl-CoA. (S)-5-Amino-3-oxohexanoic acid + Acetyl-CoA <=> L-3-Aminobutyryl-CoA + Acetoacetate (R10564, EC 2.3.1.247). Catalysed by 3-keto-5-aminohexanoate cleavage enzyme: C1X05_16280.
* L-3-Aminobutyryl-CoA <=> Crotonoyl-CoA. L-3-Aminobutyryl-CoA <=> Crotonoyl-CoA + Ammonia (R03030, EC 4.3.1.14). Catalysed by 3-aminobutyryl-CoA ammonia-lyase: C1X05_16285.
* D-Lysine <=> 6-Amino-2-oxohexanoate. D-Lysine + 2-Oxo acid <=> 6-Amino-2-oxohexanoate + D-Amino acid (R02851, EC 2.6.1.21). Catalysed by D-alanine transaminase: dat.
* D-Lysine <=> (2R,5S)-2,5-Diaminohexanoate (R02852, EC 5.4.3.3). Catalysed by beta-lysine 5,6-aminomutase alpha subunit: C1X05_16400; beta-lysine 5,6-aminomutase beta subunit: C1X05_16395.
* L-Serine <=> Dehydroalanine. L-Serine <=> Dehydroalanine + H2O (R00590, EC 4.3.1.17). Catalysed by L-serine dehydratase: sdaAA, sdaAB.
* L-Serine <=> L-Cysteine. L-Serine + Hydrogen sulfide <=> L-Cysteine + H2O (R00891, EC 4.2.1.22). Catalysed by cystathionine beta-synthase: C1X05_00205.
* L-Serine <=> 5,10-Methylenetetrahydromethanopterin. L-Serine + 5,6,7,8-Tetrahydromethanopterin <=> 5,10-Methylenetetrahydromethanopterin + Glycine + H2O (R09099, EC 2.1.2.1). Catalysed by glycine hydroxymethyltransferase: C1X05_16190.
* Chitin <=> N-Acetyl-D-glucosamine. Chitin + H2O <=> N-Acetyl-D-glucosamine + Chitin (R01206, EC 3.2.1.14). Catalysed by chitinase: C1X05_01870, C1X05_02915.
* Chitin <=> Chitobiose. Chitin + H2O <=> Chitobiose + Chitin (R02334, EC 3.2.1.14). Catalysed by chitinase: C1X05_01870, C1X05_02915.
* Chitobiose <=> N-Acetyl-D-glucosamine. Chitobiose + H2O <=> 2 N-Acetyl-D-glucosamine (R00022, EC 3.2.1.52). Catalysed by beta-N-acetylhexosaminidase: C1X05_06440, C1X05_08300, C1X05_13155.
* Uroporphyrinogen I <=> Coproporphyrinogen I. Uroporphyrinogen I <=> Coproporphyrinogen I + 4 CO2 (R04972, EC 4.1.1.37). Catalysed by uroporphyrinogen decarboxylase: C1X05_10475.
* Heme <=> Heme O. Heme + H2O + trans,trans-Farnesyl diphosphate <=> Heme O + Diphosphate (R07411, EC 2.5.1.141). Catalysed by heme o synthase: C1X05_02275.
* Heme O <=> Heme A. Heme O + H2O + 2 Acceptor <=> Heme A + 2 Reduced acceptor (R07412, EC 1.17.99.9). Catalysed by heme a synthase: C1X05_06940.
* Hydroxyproline <=> L-1-Pyrroline-3-hydroxy-5-carboxylate. Hydroxyproline + NAD+ <=> L-1-Pyrroline-3-hydroxy-5-carboxylate + NADH + H+ (R03291, EC 1.5.1.2). Catalysed by pyrroline-5-carboxylate reductase: proC.
* Hydroxyproline <=> L-1-Pyrroline-3-hydroxy-5-carboxylate. Hydroxyproline + NADP+ <=> L-1-Pyrroline-3-hydroxy-5-carboxylate + NADPH + H+ (R03293, EC 1.5.1.2). Catalysed by pyrroline-5-carboxylate reductase: proC.
* alpha-D-Ribose 1-phosphate <=> D-Ribose 5-phosphate (R01057, EC 5.4.2.7). Catalysed by phosphopentomutase: deoB (C1X05_06845).
* UMP <=> UTP. UTP + H2O <=> UMP + Diphosphate (R00662, EC 3.6.1.-). Catalysed by nucleoside triphosphate pyrophosphatase: C1X05_05990.
* UMP <=> Uridine. UMP + H2O <=> Uridine + Orthophosphate (R00963, EC 3.1.3.5). Catalysed by 5'-nucleotidase: C1X05_02775; 2',3'-cyclic-nucleotide 2'-phosphodiesterase / 3'-nucleotidase / 5'-nucleotidase: C1X05_12840.
* UMP <=> Uracil. UMP + Diphosphate <=> Uracil + 5-Phospho-alpha-D-ribose 1-diphosphate (R00966, EC 2.4.2.9). Catalysed by uracil phosphoribosyltransferase: C1X05_16185; pyrimidine operon attenuation protein / uracil phosphoribosyltransferase: C1X05_11180.
* UMP <=> Uridine. UTP + Uridine <=> UDP + UMP (R00967). Catalysed by uridine kinase: C1X05_13875.
* UMP <=> Uridine. GTP + Uridine <=> GDP + UMP (R00968, EC 2.7.1.48). Catalysed by uridine kinase: C1X05_13875.
* UMP <=> Uridine. ITP + Uridine <=> IDP + UMP (R00970). Catalysed by uridine kinase: C1X05_13875.
* UMP <=> Uridine. dGTP + Uridine <=> dGDP + UMP (R01880). Catalysed by uridine kinase: C1X05_13875.
* UMP <=> Uridine. dTTP + Uridine <=> dTDP + UMP (R02097). Catalysed by uridine kinase: C1X05_13875.
* UMP <=> Uridine. dCTP + Uridine <=> dCDP + UMP (R02327). Catalysed by uridine kinase: C1X05_13875.
* UMP <=> Uridine. dUTP + Uridine <=> dUDP + UMP (R02332). Catalysed by uridine kinase: C1X05_13875.
* Thiamin diphosphate <=> Thiamin monophosphate. Thiamin diphosphate + H2O <=> Thiamin monophosphate + Orthophosphate (R00615, EC 3.6.1.-). Catalysed by ribosome biogenesis GTPase / thiamine phosphate phosphatase: rsgA.
* Thiamin diphosphate <=> Thiamin triphosphate. Thiamin diphosphate + ADP <=> Thiamin triphosphate + AMP (R11319, EC 2.7.4.3). Catalysed by adenylate kinase: C1X05_01425.
* Inositol 1-phosphate <=> myo-Inositol. Inositol 1-phosphate + H2O <=> myo-Inositol + Orthophosphate (R01185, EC 3.1.3.25). Catalysed by myo-inositol-1(or 4)-monophosphatase: C1X05_13290.
* 2-Polyprenyl-6-methoxy-1,4-benzoquinone <=> 2-Polyprenyl-3-methyl-6-methoxy-1,4-benzoquinone. 2-Polyprenyl-6-methoxy-1,4-benzoquinone + S-Adenosyl-L-methionine <=> 2-Polyprenyl-3-methyl-6-methoxy-1,4-benzoquinone + S-Adenosyl-L-homocysteine (R08774). Catalysed by demethylmenaquinone methyltransferase / 2-methoxy-6-polyprenyl-1,4-benzoquinol methylase: C1X05_07475.
* Links Ubiquinol and Ubiquinone. 2 Ubiquinol + Oxygen + 4 H+ <=> 2 Ubiquinone + 2 H2O + 4 H+ (R11325, EC 7.1.1.7). Catalysed by cytochrome bd ubiquinol oxidase subunit I: C1X05_11630, C1X05_13630; cytochrome bd ubiquinol oxidase subunit II: C1X05_11635, C1X05_13625.
* L-Homocysteine <=> Hydrogen sulfide. L-Homocysteine + H2O <=> Hydrogen sulfide + Ammonia + 2-Oxobutanoate (R01283, EC 4.4.1.2). Catalysed by cystathionine gamma-lyase / homocysteine desulfhydrase: C1X05_03180.
* meso-2,6-Diaminoheptanedioate <=> UDP-N-acetylmuramoyl-L-alanyl-gamma-D-glutamyl-meso-2,6-diaminopimelate. ATP + UDP-N-acetylmuramoyl-L-alanyl-D-glutamate + meso-2,6-Diaminoheptanedioate <=> ADP + Orthophosphate + UDP-N-acetylmuramoyl-L-alanyl-gamma-D-glutamyl-meso-2,6-diaminopimelate (R02788, EC 6.3.2.13). Catalysed by UDP-N-acetylmuramoyl-L-alanyl-D-glutamate--2,6-diaminopimelate ligase: C1X05_11315.
* UDP-N-acetylmuramoyl-L-alanyl-gamma-D-glutamyl-meso-2,6-diaminopimelate <=> UDP-N-acetylmuramoyl-L-alanyl-D-glutamyl-6-carboxy-L-lysyl-D-alanyl-D-alanine. ATP + UDP-N-acetylmuramoyl-L-alanyl-gamma-D-glutamyl-meso-2,6-diaminopimelate + D-Alanyl-D-alanine <=> ADP + Orthophosphate + UDP-N-acetylmuramoyl-L-alanyl-D-glutamyl-6-carboxy-L-lysyl-D-alanyl-D-alanine (R04617, EC 6.3.2.10). Catalysed by UDP-N-acetylmuramoyl-tripeptide--D-alanyl-D-alanine ligase: C1X05_11310.
* UDP-N-acetylmuramoyl-L-alanyl-D-glutamyl-6-carboxy-L-lysyl-D-alanyl-D-alanine <=> Undecaprenyl-diphospho-N-acetylmuramoyl-L-alanyl-D-glutamyl-meso-2,6-diaminopimeloyl-D-alanyl-D-alanine. UDP-N-acetylmuramoyl-L-alanyl-D-glutamyl-6-carboxy-L-lysyl-D-alanyl-D-alanine + di-trans,poly-cis-Undecaprenyl phosphate <=> UMP + Undecaprenyl-diphospho-N-acetylmuramoyl-L-alanyl-D-glutamyl-meso-2,6-diaminopimeloyl-D-alanyl-D-alanine (R05630, EC 2.7.8.13). Catalysed by phospho-N-acetylmuramoyl-pentapeptide-transferase: C1X05_11305.
* Undecaprenyl-diphospho-N-acetylmuramoyl-L-alanyl-D-glutamyl-meso-2,6-diaminopimeloyl-D-alanyl-D-alanine <=> Undecaprenyl-diphospho-N-acetylmuramoyl-(N-acetylglucosamine)-L-alanyl-D-glutamyl-meso-2,6-diaminopimeloyl-D-alanyl-D-alanine. Undecaprenyl-diphospho-N-acetylmuramoyl-L-alanyl-D-glutamyl-meso-2,6-diaminopimeloyl-D-alanyl-D-alanine + UDP-N-acetyl-alpha-D-glucosamine <=> Undecaprenyl-diphospho-N-acetylmuramoyl-(N-acetylglucosamine)-L-alanyl-D-glutamyl-meso-2,6-diaminopimeloyl-D-alanyl-D-alanine + UDP (R05032, EC 2.4.1.227). Catalysed by UDP-N-acetylglucosamine--N-acetylmuramyl-(pentapeptide) pyrophosphoryl-undecaprenol N-acetylglucosamine transferase: C1X05_02435, murG (C1X05_11290).
* Sucrose <=> D-Glucose + D-Fructose. Sucrose + H2O <=> D-Fructose + D-Glucose (R00801, EC 3.2.1.10). Catalysed by oligo-1,6-glucosidase: C1X05_08010.
* alpha,alpha'-Trehalose 6-phosphate <=> D-Glucose. H2O + alpha,alpha'-Trehalose 6-phosphate <=> D-Glucose + D-Glucose 6-phosphate (R00837, EC 3.2.1.93). Catalysed by trehalose-6-phosphate hydrolase: treC (C1X05_10455).
* D-Glucuronolactone <=> D-Glucarate. D-Glucuronolactone + NAD+ + 2 H2O <=> D-Glucarate + NADH + H+ (R02957, EC 1.2.1.3). Catalysed by aldehyde dehydrogenase (NAD+): C1X05_01075, C1X05_12675.
* O-Succinyl-L-homoserine <=> 2-Oxobutanoate. O-Succinyl-L-homoserine + H2O <=> 2-Oxobutanoate + Succinate + Ammonia (R00999, EC 2.5.1.48). Catalysed by cystathionine gamma-synthase: C1X05_12225.
* O-Succinyl-L-homoserine <=> L-Homocysteine. O-Succinyl-L-homoserine + Hydrogen sulfide <=> L-Homocysteine + Succinate (R01288, EC 2.5.1.48). Catalysed by cystathionine gamma-synthase: C1X05_12225.
* Adenosyl cobyrinate hexaamide <=> Adenosyl cobinamide. Adenosyl cobyrinate hexaamide + (R)-1-Aminopropan-2-ol <=> Adenosyl cobinamide + H2O (R05226, EC 3.5.1.90). Catalysed by adenosylcobinamide hydrolase: C1X05_13255.
* Indole-3-acetaldehyde <=> Indole-3-acetate. Indole-3-acetaldehyde + NAD+ + H2O <=> Indole-3-acetate + NADH + H+ (R02678, EC 1.2.1.3). Catalysed by aldehyde dehydrogenase (NAD+): C1X05_01075, C1X05_12675.
* Phenylacetyl-CoA <=> Phenylacetic acid. Phenylacetyl-CoA + H2O <=> Phenylacetic acid + CoA (R09840, EC 3.1.2.-). Catalysed by acyl-CoA thioesterase: C1X05_13040.
* L-Formylkynurenine <=> Formylanthranilate. L-Formylkynurenine + H2O <=> Formylanthranilate + L-Alanine (R03936, EC 3.7.1.3). Catalysed by kynureninase: kynU.
* Formylanthranilate <=> Anthranilate. Formylanthranilate + H2O <=> Formate + Anthranilate (R00988, EC 3.5.1.9). Catalysed by arylformamidase: kynB, C1X05_06365.
* Anthranilate <=> L-Kynurenine. L-Kynurenine + H2O <=> Anthranilate + L-Alanine (R00987, EC 3.7.1.3). Catalysed by kynureninase: kynU.
* Nicotinate D-ribonucleotide <=> Nicotinate. Nicotinate D-ribonucleotide + Diphosphate + ADP + Orthophosphate <=> Nicotinate + 5-Phospho-alpha-D-ribose 1-diphosphate + ATP + H2O + H+ (R01724, EC 6.3.4.21). Catalysed by nicotinate phosphoribosyltransferase: C1X05_02615.
* Nicotinate D-ribonucleotide <=> Nicotinate D-ribonucleoside. Nicotinate D-ribonucleotide + H2O <=> Nicotinate D-ribonucleoside + Orthophosphate (R03346, EC 3.1.3.5). Catalysed by 5'-nucleotidase: C1X05_02775; 2',3'-cyclic-nucleotide 2'-phosphodiesterase / 3'-nucleotidase / 5'-nucleotidase: C1X05_12840.
* Nicotinate D-ribonucleoside <=> Nicotinate. Nicotinate D-ribonucleoside + Orthophosphate <=> Nicotinate + alpha-D-Ribose 1-phosphate + H+ (R02295, EC 2.4.2.1). Catalysed by purine-nucleoside phosphorylase: C1X05_06850, C1X05_06855.
* NAD+ <=> NADP+. ATP + NAD+ <=> ADP + NADP+ (R00104, EC 2.7.1.23). Catalysed by NAD+ kinase: C1X05_06655.
* NAD+ <=> Nicotinamide. NAD+ + Histone N6-acetyl-L-lysine + H2O <=> Nicotinamide + Histone-L-lysine + O-Acetyl-ADP-ribose + H+ (R10633, EC 2.3.1.286). Catalysed by NAD-dependent protein deacetylase/lipoamidase: C1X05_06675.
* NAD+ <=> Nicotinamide. NAD+ + Protein N6-acetyl-L-lysine + H2O <=> Nicotinamide + Protein lysine + O-Acetyl-ADP-ribose + H+ (R10634, EC 2.3.1.286). Catalysed by NAD-dependent protein deacetylase/lipoamidase: C1X05_06675.
* dGDP <=> dGTP. dGTP + Pyruvate <=> dGDP + Phosphoenolpyruvate (R01858, EC 2.7.1.40). Catalysed by pyruvate kinase: pyk.
* dGDP <=> dGMP. ATP + dGMP <=> ADP + dGDP (R02090, EC 2.7.4.8). Catalysed by guanylate kinase: C1X05_11060.
* dCDP <=> dCMP. ATP + dCMP <=> ADP + dCDP (R01665, EC 2.7.4.25). Catalysed by CMP/dCMP kinase: C1X05_07385.
* 4-Methyl-2-oxopentanoate <=> L-Leucine. L-Leucine + H2O + NAD+ <=> 4-Methyl-2-oxopentanoate + Ammonia + NADH + H+ (R01088, EC 1.4.1.9). Catalysed by leucine dehydrogenase: C1X05_06715.
* Links Enzyme N6-(lipoyl)lysine + 4-Methyl-2-oxopentanoate and [Dihydrolipoyllysine-residue (2-methylpropanoyl)transferase] S-(3-methylbutanoyl)dihydrolipoyllysine. 4-Methyl-2-oxopentanoate + Enzyme N6-(lipoyl)lysine <=> [Dihydrolipoyllysine-residue (2-methylpropanoyl)transferase] S-(3-methylbutanoyl)dihydrolipoyllysine + CO2 (R01702, EC 1.2.4.4). Catalysed by 2-oxoisovalerate dehydrogenase E1 component subunit alpha: C1X05_06730, pdhA; 2-oxoisovalerate dehydrogenase E1 component subunit beta: C1X05_06735, C1X05_13640.
* L-Alanine <=> Pyruvate. L-Alanine + NAD+ + H2O <=> Pyruvate + Ammonia + NADH + H+ (R00396, EC 1.4.1.1). Catalysed by alanine dehydrogenase: ald (C1X05_04350), ald (C1X05_06835).
* L-Alanine <=> D-Alanine (R00401, EC 5.1.1.1). Catalysed by alanine racemase: C1X05_01735.
* N(omega)-Hydroxyarginine <=> Nitric oxide. 2 N(omega)-Hydroxyarginine + Reduced flavodoxin + 2 Oxygen <=> 2 L-Citrulline + 2 Nitric oxide + Oxidized flavodoxin + 2 H2O (R11713, EC 1.14.14.47). Catalysed by nitric-oxide synthase, bacterial: C1X05_14575.
* D-Arginine <=> 5-Guanidino-2-oxopentanoate. D-Arginine + 2-Oxo acid <=> 5-Guanidino-2-oxopentanoate + D-Amino acid (R02924, EC 2.6.1.21). Catalysed by D-alanine transaminase: dat.
* L-Arginine <=> N(omega)-Hydroxyarginine. 2 L-Arginine + 2 Reduced flavodoxin + 2 Oxygen <=> 2 N(omega)-Hydroxyarginine + 2 Oxidized flavodoxin + 2 H2O (R11712, EC 1.14.14.47). Catalysed by nitric-oxide synthase, bacterial: C1X05_14575.
* L-Citrulline <=> L-Arginine. 2 L-Arginine + 3 Reduced flavodoxin + 4 Oxygen <=> 2 L-Citrulline + 2 Nitric oxide + 3 Oxidized flavodoxin + 4 H2O (R11711, EC 1.14.14.47). Catalysed by nitric-oxide synthase, bacterial: C1X05_14575.
* Indole <=> L-Tryptophan. L-Serine + Indole <=> L-Tryptophan + H2O (R00674, EC 4.2.1.20). Catalysed by tryptophan synthase alpha chain: C1X05_07540; tryptophan synthase beta chain: trpB.
* Pyridoxamine phosphate <=> Pyridoxamine. ATP + Pyridoxamine <=> ADP + Pyridoxamine phosphate (R02493, EC 2.7.1.35). Catalysed by pyridoxine kinase: thiD.
* D-Gluconic acid <=> 6-Phospho-D-gluconate. ATP + D-Gluconic acid <=> ADP + 6-Phospho-D-gluconate (R01737, EC 2.7.1.12). Catalysed by gluconokinase: gntK (C1X05_07995).
* O-Phospho-L-serine <=> L-Cysteine. O-Phospho-L-serine + Hydrogen sulfide <=> L-Cysteine + Orthophosphate (R07274, EC 2.5.1.47). Catalysed by cysteine synthase: cysK.
* Tryptamine <=> Indole-3-acetaldehyde. Tryptamine + H2O + Oxygen <=> Indole-3-acetaldehyde + Ammonia + Hydrogen peroxide (R02173, EC 1.4.3.4). Catalysed by monoamine oxidase: C1X05_05025.
* Thymine <=> Thymidine. Thymidine + Orthophosphate <=> Thymine + 2-Deoxy-D-ribose 1-phosphate (R01570, EC 2.4.2.2). Catalysed by pyrimidine-nucleoside phosphorylase: deoA.
* Thymidine <=> dTMP. ATP + Thymidine <=> ADP + dTMP (R01567, EC 2.7.1.21). Catalysed by thymidine kinase: C1X05_16245.
* dTTP <=> dTMP. dTTP + H2O <=> dTMP + Diphosphate (R11323, EC 3.6.1.-). Catalysed by nucleoside triphosphate pyrophosphatase: C1X05_05990.
* Thymidine <=> dTMP. dTMP + H2O <=> Thymidine + Orthophosphate (R01569, EC 3.1.3.5). Catalysed by 5'-nucleotidase: C1X05_02775; 2',3'-cyclic-nucleotide 2'-phosphodiesterase / 3'-nucleotidase / 5'-nucleotidase: C1X05_12840.
* 7,8-Diaminononanoate <=> 8-Amino-7-(carboxyamino)nonanoate. 7,8-Diaminononanoate + CO2 <=> 8-Amino-7-(carboxyamino)nonanoate (R12933, EC 6.3.3.3). Catalysed by dethiobiotin synthetase: bioD.
* 3-Hydroxypimeloyl-CoA <=> 3-Oxopimeloyl-CoA. 3-Hydroxypimeloyl-CoA + NAD+ <=> 3-Oxopimeloyl-CoA + NADH + H+ (R05305, EC 1.1.1.35). Catalysed by 3-hydroxyacyl-CoA dehydrogenase: C1X05_14215.
* 3-Oxopimeloyl-CoA <=> Glutaryl-CoA. 3-Oxopimeloyl-CoA + CoA <=> Glutaryl-CoA + Acetyl-CoA (R05586, EC 2.3.1.16). Catalysed by acetyl-CoA acyltransferase: C1X05_14210.
* Biotin <=> Biotinyl-5'-AMP. ATP + Biotin <=> Diphosphate + Biotinyl-5'-AMP (R01074, EC 6.3.4.15). Catalysed by BirA family transcriptional regulator, biotin operon repressor / biotin---[acetyl-CoA-carboxylase] ligase: C1X05_07645.
* Biotinyl-5'-AMP <=> Holo-[carboxylase]. Biotinyl-5'-AMP + Apo-[carboxylase] <=> AMP + Holo-[carboxylase] (R05145, EC 6.3.4.15). Catalysed by BirA family transcriptional regulator, biotin operon repressor / biotin---[acetyl-CoA-carboxylase] ligase: C1X05_07645.
* HCO3- <=> CO2. HCO3- + H+ <=> CO2 + H2O (R10092, EC 4.2.1.1). Catalysed by carbonic anhydrase: C1X05_11735.
* Starch <=> alpha-D-Glucose. Starch + H2O <=> D-Glucose + Starch (R01790, EC 3.2.1.3). Catalysed by glucoamylase: C1X05_14460.
* Starch <=> Dextrin. Starch <=> Dextrin + Maltose (R02112, EC 3.2.1.1). Catalysed by alpha-amylase: C1X05_08485.
* Maltodextrin <=> Maltose. Maltodextrin + H2O <=> Maltose (R11262, EC 3.2.1.1). Catalysed by alpha-amylase: C1X05_08485.
* S-Adenosyl-L-homocysteine <=> S-Inosyl-L-homocysteine. S-Adenosyl-L-homocysteine + H2O <=> S-Inosyl-L-homocysteine + Ammonia (R00193, EC 3.5.4.28). Catalysed by 5-methylthioadenosine/S-adenosylhomocysteine deaminase: C1X05_04050, C1X05_05510, C1X05_08345.
* Tetrahydrobiopterin <=> 4a-Hydroxytetrahydrobiopterin. L-Phenylalanine + Tetrahydrobiopterin + Oxygen <=> L-Tyrosine + 4a-Hydroxytetrahydrobiopterin (R07211, EC 1.14.16.1). Catalysed by phenylalanine-4-hydroxylase: C1X05_12350.
* Tetrahydrobiopterin <=> 7,8-Dihydrobiopterin. Tetrahydrobiopterin + NADP+ <=> 7,8-Dihydrobiopterin + NADPH + H+ (R11765, EC 1.5.1.3). Catalysed by dihydrofolate reductase: C1X05_09695.
* Tyramine <=> 4-Hydroxyphenylacetaldehyde. Tyramine + H2O + Oxygen <=> 4-Hydroxyphenylacetaldehyde + Ammonia + Hydrogen peroxide (R02382, EC 1.4.3.4). Catalysed by monoamine oxidase: C1X05_05025.
* Reduced FMN <=> Dimethylbenzimidazole. Reduced FMN + Oxygen <=> Dimethylbenzimidazole + D-Erythrose 4-phosphate + H2O (R09083, EC 1.13.11.79). Catalysed by 5,6-dimethylbenzimidazole synthase: bluB (C1X05_02805).
* Reduced FMN <=> Prenylated FMNH2. Dimethylallyl phosphate + Reduced FMN <=> Prenylated FMNH2 + Orthophosphate (R11225, EC 2.5.1.129). Catalysed by flavin prenyltransferase: C1X05_07485.
* Methylamine <=> N-Methyl-L-glutamate. Methylamine + L-Glutamate <=> Ammonia + N-Methyl-L-glutamate (R01586, EC 2.1.1.21). Catalysed by methylamine---glutamate N-methyltransferase subunit C: C1X05_13165.
* Dopamine <=> 3,4-Dihydroxyphenylacetaldehyde. Dopamine + H2O + Oxygen <=> 3,4-Dihydroxyphenylacetaldehyde + Ammonia + Hydrogen peroxide (R04300, EC 1.4.3.4). Catalysed by monoamine oxidase: C1X05_05025.
* 3-Methoxytyramine <=> 3-Methoxy-4-hydroxyphenylacetaldehyde. 3-Methoxytyramine + H2O + Oxygen <=> 3-Methoxy-4-hydroxyphenylacetaldehyde + Hydrogen peroxide + Ammonia (R04890, EC 1.4.3.4). Catalysed by monoamine oxidase: C1X05_05025.
* 5-Oxoproline <=> L-Glutamate. ATP + 5-Oxoproline + 2 H2O <=> ADP + Orthophosphate + L-Glutamate (R00251, EC 3.5.2.9). Catalysed by 5-oxoprolinase (ATP-hydrolysing) subunit A: C1X05_01920; 5-oxoprolinase (ATP-hydrolysing) subunit C: C1X05_01925.
* Propanoate <=> Propanoyl-CoA. ATP + Propanoate + CoA <=> AMP + Diphosphate + Propanoyl-CoA (R00925, EC 6.2.1.1). Catalysed by acetyl-CoA synthetase: C1X05_07875, C1X05_12735, C1X05_13110, C1X05_13680.
* Propanoate <=> Propanoyl phosphate. ATP + Propanoate <=> ADP + Propanoyl phosphate (R01353, EC 2.7.2.1). Catalysed by acetate kinase: C1X05_08375.
* D-Tagatose 6-phosphate <=> D-Tagatose 1,6-bisphosphate. D-Tagatose 6-phosphate + ATP <=> D-Tagatose 1,6-bisphosphate + ADP (R03236, EC 2.7.1.11, 2.7.1.144). Catalysed by 6-phosphofructokinase 1: pfkA; tagatose 6-phosphate kinase: C1X05_09270.
* D-Tagatose 1,6-bisphosphate <=> D-Glyceraldehyde 3-phosphate. D-Tagatose 1,6-bisphosphate <=> Glycerone phosphate + D-Glyceraldehyde 3-phosphate (R01069, EC 4.1.2.40). Catalysed by tagatose 1,6-diphosphate aldolase GatY/KbaY: kbaY (C1X05_09290).
* D-Tagatose 6-phosphate <=> D-Tagatose 1,6-bisphosphate. CTP + D-Tagatose 6-phosphate <=> CDP + D-Tagatose 1,6-bisphosphate (R03237, EC 2.7.1.11). Catalysed by 6-phosphofructokinase 1: pfkA.
* D-Tagatose 6-phosphate <=> D-Tagatose 1,6-bisphosphate. UTP + D-Tagatose 6-phosphate <=> UDP + D-Tagatose 1,6-bisphosphate (R03238, EC 2.7.1.11). Catalysed by 6-phosphofructokinase 1: pfkA.
* D-Tagatose 6-phosphate <=> D-Tagatose 1,6-bisphosphate. ITP + D-Tagatose 6-phosphate <=> IDP + D-Tagatose 1,6-bisphosphate (R03239, EC 2.7.1.11). Catalysed by 6-phosphofructokinase 1: pfkA.
* myo-Inositol 4-phosphate <=> myo-Inositol. myo-Inositol 4-phosphate + H2O <=> myo-Inositol + Orthophosphate (R01186, EC 3.1.3.25). Catalysed by myo-inositol-1(or 4)-monophosphatase: C1X05_13290.
* N-Carbamoylputrescine <=> Putrescine. N-Carbamoylputrescine + H2O <=> Putrescine + CO2 + Ammonia (R01152, EC 3.5.1.53). Catalysed by N-carbamoylputrescine amidase: C1X05_06125.
* 4-Aminobutyraldehyde <=> 4-Aminobutanoate. 4-Aminobutyraldehyde + NADP+ + H2O <=> 4-Aminobutanoate + NADPH + H+ (R01986, EC 1.2.1.3). Catalysed by aldehyde dehydrogenase (NAD+): C1X05_01075, C1X05_12675.
* 4-Aminobutyraldehyde <=> 4-Aminobutanoate. 4-Aminobutyraldehyde + NAD+ + H2O <=> 4-Aminobutanoate + NADH + H+ (R02549, EC 1.2.1.3). Catalysed by aldehyde dehydrogenase (NAD+): C1X05_01075, C1X05_12675.
* 5-Hydroxy-N-formylkynurenine <=> 5-Hydroxykynurenine. 5-Hydroxy-N-formylkynurenine + H2O <=> 5-Hydroxykynurenine + Formate (R04911, EC 3.5.1.9). Catalysed by arylformamidase: kynB, C1X05_06365.
* L-Noradrenaline <=> 3,4-Dihydroxymandelaldehyde. L-Noradrenaline + H2O + Oxygen <=> 3,4-Dihydroxymandelaldehyde + Ammonia + Hydrogen peroxide (R02532, EC 1.4.3.4). Catalysed by monoamine oxidase: C1X05_05025.
* 3,4-Dihydroxymandelaldehyde <=> L-Adrenaline. L-Adrenaline + H2O + Oxygen <=> 3,4-Dihydroxymandelaldehyde + Methylamine + Hydrogen peroxide (R02919, EC 1.4.3.4). Catalysed by monoamine oxidase: C1X05_05025.
* L-Metanephrine <=> 3-Methoxy-4-hydroxyphenylglycolaldehyde. L-Metanephrine + H2O + Oxygen <=> 3-Methoxy-4-hydroxyphenylglycolaldehyde + Hydrogen peroxide + Methylamine (R04894, EC 1.4.3.4). Catalysed by monoamine oxidase: C1X05_05025.
* 3,4-Dihydroxymandelaldehyde <=> 3,4-Dihydroxyphenylethyleneglycol. 3,4-Dihydroxyphenylethyleneglycol + NAD+ <=> 3,4-Dihydroxymandelaldehyde + NADH + H+ (R04880, EC 1.1.1.1). Catalysed by alcohol dehydrogenase, propanol-preferring: C1X05_09200.

This pathway is Metabolic pathways - Laceyella sacchari.
KEGG pathway lfb01100
